Acarbose and validamycin biosynthesis - Mycobacterium intracellulare ATCC 13950
KEGG pathway mia00525
Organism: Mycobacterium intracellulare ATCC 13950 (Prokaryotes > Bacteria > Actinomycetota > Mycobacterium)
The steps and any description are KEGG's general ones. This genome's genes are matched to them by orthology.
Class: Metabolism > Biosynthesis of other secondary metabolites

Reactions:
D-Glucose 1-phosphate => dTDP-glucose. dTTP + D-Glucose 1-phosphate <=> Diphosphate + dTDP-glucose (R02328, EC 2.7.7.24). Catalysed by glucose-1-phosphate thymidylyltransferase: OCU_46990.
dTDP-glucose => dTDP-4-oxo-6-deoxy-D-glucose. dTDP-glucose <=> dTDP-4-oxo-6-deoxy-D-glucose + H2O (R06513, EC 4.2.1.46). Catalysed by dTDP-glucose 4,6-dehydratase: OCU_42740, OCU_46200.
